A KEGG organism pathway
Organism: Burkholderia pseudomallei 668 (Prokaryotes > Bacteria > Betaproteobacteria > Burkholderia)
Derived from the reference map by orthology, which does not show that the pathway is active here.

[Reaction sequence 1 (genes listed for only part of it)]
1) 5-Phospho-alpha-D-ribose 1-diphosphate <=> 1-(5-Phospho-D-ribosyl)-ATP. 1-(5-Phospho-D-ribosyl)-ATP + Diphosphate <=> ATP + 5-Phospho-alpha-D-ribose 1-diphosphate (R01071, EC 2.4.2.17). Catalysed by ATP phosphoribosyltransferase: hisG (BURPS668_3667); ATP phosphoribosyltransferase regulatory subunit: hisZ (BURPS668_2179).
2) 1-(5-Phospho-D-ribosyl)-ATP => Phosphoribosyl-AMP. 1-(5-Phospho-D-ribosyl)-ATP + H2O <=> Phosphoribosyl-AMP + Diphosphate (R04035, EC 3.6.1.31). Catalysed by phosphoribosyl-ATP pyrophosphohydrolase: hisE (BURPS668_3658).
3) Phosphoribosyl-AMP => 5-(5-Phospho-D-ribosylaminoformimino)-1-(5-phosphoribosyl)-imidazole-4-carboxamide. Phosphoribosyl-AMP + H2O <=> 5-(5-Phospho-D-ribosylaminoformimino)-1-(5-phosphoribosyl)-imidazole-4-carboxamide (R04037, EC 3.5.4.19). Catalysed by phosphoribosyl-AMP cyclohydrolase: hisI (BURPS668_3659).
4) 5-(5-Phospho-D-ribosylaminoformimino)-1-(5-phosphoribosyl)-imidazole-4-carboxamide <=> N-(5'-Phospho-D-1'-ribulosylformimino)-5-amino-1-(5''-phospho-D-ribosyl)-4-imidazolecarboxamide (R04640, EC 5.3.1.16). Catalysed by phosphoribosylformimino-5-aminoimidazole carboxamide ribotide isomerase: hisA (BURPS668_3661).
5) N-(5'-Phospho-D-1'-ribulosylformimino)-5-amino-1-(5''-phospho-D-ribosyl)-4-imidazolecarboxamide => D-erythro-1-(Imidazol-4-yl)glycerol 3-phosphate. N-(5'-Phospho-D-1'-ribulosylformimino)-5-amino-1-(5''-phospho-D-ribosyl)-4-imidazolecarboxamide + L-Glutamine <=> D-erythro-1-(Imidazol-4-yl)glycerol 3-phosphate + 1-(5'-Phosphoribosyl)-5-amino-4-imidazolecarboxamide + L-Glutamate (R04558, EC 4.3.2.10). Catalysed by imidazole glycerol-phosphate synthase subunit HisF: hisF (BURPS668_3660); imidazole glycerol-phosphate synthase subunit HisH: hisH (BURPS668_3662).
6) D-erythro-1-(Imidazol-4-yl)glycerol 3-phosphate => 3-(Imidazol-4-yl)-2-oxopropyl phosphate. D-erythro-1-(Imidazol-4-yl)glycerol 3-phosphate <=> 3-(Imidazol-4-yl)-2-oxopropyl phosphate + H2O (R03457, EC 4.2.1.19). Catalysed by imidazoleglycerol-phosphate dehydratase: hisB (BURPS668_3664).
7) 3-(Imidazol-4-yl)-2-oxopropyl phosphate <=> L-Histidinol phosphate. L-Histidinol phosphate + 2-Oxoglutarate <=> 3-(Imidazol-4-yl)-2-oxopropyl phosphate + L-Glutamate (R03243, EC 2.6.1.9). Catalysed by histidinol-phosphate aminotransferase: hisC (BURPS668_3665), hisC (BURPS668_0566), BURPS668_1993.
8) L-Histidinol phosphate => L-Histidinol. Reaction R03013. No gene is listed for this step.
9) L-Histidinol => L-Histidinal. L-Histidinol + NAD+ <=> L-Histidinal + NADH + H+ (R03012, EC 1.1.1.23). Catalysed by histidinol dehydrogenase: hisD (BURPS668_3666).
10) L-Histidinal => L-Histidine. L-Histidinal + H2O + NAD+ <=> L-Histidine + NADH + H+ (R01163, EC 1.1.1.23). Catalysed by histidinol dehydrogenase: hisD.

[Reaction sequence 2]
1) L-Histidine => Urocanate. L-Histidine <=> Urocanate + Ammonia (R01168, EC 4.3.1.3). Catalysed by histidine ammonia-lyase: hutH (BURPS668_2667).
2) Urocanate => 4-Imidazolone-5-propanoate. 4-Imidazolone-5-propanoate <=> Urocanate + H2O (R02914, EC 4.2.1.49). Catalysed by urocanate hydratase: hutU (BURPS668_2665).
3) 4-Imidazolone-5-propanoate => N-Formimino-L-glutamate. 4-Imidazolone-5-propanoate + H2O <=> N-Formimino-L-glutamate (R02288, EC 3.5.2.7). Catalysed by imidazolonepropionase: hutI (BURPS668_2663).
4) N-Formimino-L-glutamate => N-Formyl-L-glutamate. N-Formimino-L-glutamate + H2O <=> N-Formyl-L-glutamate + Ammonia (R02286, EC 3.5.3.13). Catalysed by formimidoylglutamate deiminase: hutF (BURPS668_2662).
5) N-Formyl-L-glutamate => L-Glutamate. N-Formyl-L-glutamate + H2O <=> Formate + L-Glutamate (R00525, EC 3.5.1.68). Catalysed by N-formylglutamate deformylase: hutG (BURPS668_2660).

[Further reactions]
- L-Histidine => Hercynine. L-Histidine + 3 S-Adenosyl-L-methionine + H+ <=> Hercynine + 3 S-Adenosyl-L-homocysteine (R01169, EC 2.1.1.44). Catalysed by L-histidine Nalpha-methyltransferase: BURPS668_A1051.
- Imidazole-4-acetaldehyde => Imidazole-4-acetate. Imidazole-4-acetaldehyde + NAD+ + H2O <=> Imidazole-4-acetate + NADH + H+ (R04065, EC 1.2.1.3). Catalysed by aldehyde dehydrogenase (NAD+): BURPS668_1077, BURPS668_2129.

This pathway is Histidine metabolism - Burkholderia pseudomallei 668.
KEGG pathway bpd00340
Class: Metabolism > Amino acid metabolism

[Modules complete in this genome]
- Histidine biosynthesis, PRPP => histidine (M00026)
- Histidine degradation, histidine => N-formiminoglutamate => glutamate (M00045)
